GCA_040096145.1 (dienerlab/2026_strain_course): 4-hydroxymandelate degradation
Organism: an organism or community that the file does not name
4 reactions and 10 genes.

- H2O + NAD + p-Hydroxybenzaldehyde <=> 2 H+ + NADH + 4-Hydroxybenzoate in the cytosol. 4-hydroxybenzaldehyde:NAD+ oxidoreductase (EC 1.2.1.28), encoded by JBBMFH010000007_1_132 or JBBMFH010000012_1_32 or JBBMFH010000016_1_84 or JBBMFH010000029_1_24 or JBBMFH010000035_1_39 or JBBMFH010000042_1_10. KEGG R01293; MetaNetX MNXR105209.
- H2O + NADP + p-Hydroxybenzaldehyde <=> 2 H+ + NADPH + 4-Hydroxybenzoate in the cytosol. 4-Hydroxybenzaldehyde:NADP+ oxidoreductase (EC 1.2.1.96), encoded by JBBMFH010000007_1_132 or JBBMFH010000012_1_32 or JBBMFH010000012_1_91 or JBBMFH010000016_1_84 or JBBMFH010000017_1_39 or JBBMFH010000024_1_24 or JBBMFH010000029_1_24 or JBBMFH010000029_1_8 or JBBMFH010000035_1_39 or JBBMFH010000042_1_10. KEGG R01294; MetaNetX MNXR106904.
- H2O + NAD + 3-Hydroxybenzaldehyde <=> 2 H+ + NADH + 3-Hydroxybenzoate in the cytosol. 3-hydroxybenzaldehyde:NAD+ oxidoreductase (EC 1.2.1.28), encoded by JBBMFH010000007_1_132 or JBBMFH010000012_1_32 or JBBMFH010000016_1_84 or JBBMFH010000029_1_24 or JBBMFH010000035_1_39 or JBBMFH010000042_1_10. KEGG R07667; MetaNetX MNXR111262.
- NAD + D-glucose-6-phosphate => H+ + NADH + 6-phospho-D-glucono-1-5-lactone in the cytosol. G6PDH1 (EC 1.2.1.67), encoded by JBBMFH010000007_1_132 or JBBMFH010000012_1_32 or JBBMFH010000016_1_84 or JBBMFH010000029_1_24 or JBBMFH010000035_1_39 or JBBMFH010000042_1_10. KEGG R10520; MetaNetX MNXR99906.

Genes: JBBMFH010000007_1_132, JBBMFH010000012_1_32, JBBMFH010000016_1_84, JBBMFH010000029_1_24, JBBMFH010000035_1_39, JBBMFH010000042_1_10, JBBMFH010000012_1_91, JBBMFH010000017_1_39, JBBMFH010000024_1_24, JBBMFH010000029_1_8